SRR9222442.asm1 (Gibbons-Lab/2021_microbiome_course_data): Butanoate metabolism
Organism: an organism or community that the file does not name
18 reactions and 18 genes.
The model file names no subsystems; reactions are grouped by the subsystem or pathway that their identifiers have in BiGG, VMH, KEGG or MetaCyc, so a group may be only a fragment of its pathway.

1. Alcohol dehydrogenase (butanol) NADP depnedent, EC 1.1.1.-, 1.1.1.1, 1.1.1.188, 1.1.1.2, 1.1.1.21
   Butanol + Nicotinamide adenine dinucleotide phosphate => Butanal + H+ + Nicotinamide adenine dinucleotide phosphate - reduced  (cytosol)
   Genes: k141_645_240
   KEGG R03545; MetaNetX MNXR95729

2. Butanol synthase, EC 1.1.1.-
   Butanal + H+ + Nicotinamide adenine dinucleotide - reduced <=> 1-Butanol + Nicotinamide adenine dinucleotide  (cytosol)
   Genes: k141_299_37 or k141_2_142 or k141_645_240 or k141_794_142
   Rhea 33199, 33200; KEGG R03544; MetaNetX MNXR95728

3. Butanol synthase (NADPH), EC 1.1.1.-, 1.1.1.1, 1.1.1.188, 1.1.1.2, 1.1.1.21
   Butanal + H+ + Nicotinamide adenine dinucleotide phosphate - reduced => 1-Butanol + Nicotinamide adenine dinucleotide phosphate  (cytosol)
   Genes: k141_1016_65 or k141_645_240
   KEGG R03545; MetaNetX MNXR95729

4. 3-HYDROXYBUTYRATE-DEHYDROGENASE-RXN, EC 1.1.1.30
   (R)-3-Hydroxybutanoate + Nicotinamide adenine dinucleotide <=> Acetoacetate + H+ + Nicotinamide adenine dinucleotide - reduced  (cytosol)
   Genes: k141_185_99 or k141_645_194
   Rhea 20521, 20522; KEGG R01361; MetaNetX MNXR96232

5. R R  butanediol dehydrogenase, EC 1.1.1.4
   R R 2 3 Butanediol + Nicotinamide adenine dinucleotide <=> R Acetoin + H+ + Nicotinamide adenine dinucleotide - reduced  (cytosol)
   Genes: k141_111_76 or k141_299_37
   MetaNetX MNXR96327

6. Acetoin dehydrogenase, EC 1.1.1.303
   R Acetoin + Nicotinamide adenine dinucleotide => Diacetyl + H+ + Nicotinamide adenine dinucleotide - reduced  (cytosol)
   Genes: k141_299_37
   Rhea 22900, 22901; KEGG R02855; MetaNetX MNXR95419

7. ACTD_1
   Diacetyl + Nicotinamide adenine dinucleotide - reduced + H+ => R Acetoin + Nicotinamide adenine dinucleotide  (cytosol)
   Genes: k141_976_2

8. Acetoin dehydrogenase
   R Acetoin + Nicotinamide adenine dinucleotide phosphate => Diacetyl + H+ + Nicotinamide adenine dinucleotide phosphate - reduced  (cytosol)
   Genes: k141_299_37
   KEGG R02856; MetaNetX MNXR95421

9. SAOR
   Diacetyl + Nicotinamide adenine dinucleotide - reduced + H+ => S-acetoin + Nicotinamide adenine dinucleotide  (cytosol)
   Genes: k141_976_2

10. AAAN
   Acetaldehyde + Acetyl-CoA + H+ + Nicotinamide adenine dinucleotide - reduced <=> S-acetoin + Coenzyme A + Nicotinamide adenine dinucleotide  (cytosol)
   Genes: k141_111_6

11. Butyrate kinase, EC 2.7.2.7
   ATP + Butyrate (n-C4:0) <=> ADP + Butanoyl phosphate  (cytosol)
   MetaNetX MNXR96349

12. Phosphate butyryltransferase, EC 2.3.1.19
   Butanoyl-CoA + Phosphate <=> Butanoyl phosphate + Coenzyme A  (cytosol)
   Genes: k141_208_45 or k141_677_2
   Rhea 20892, 20893; KEGG R01174; MetaNetX MNXR102390

13. HCO3 equilibration reaction, EC 4.2.1.1
   CO2 + H2O <=> H+ + Bicarbonate  (cytosol)
   Genes: k141_110_93 or k141_681_64 (can also be spontaneous)
   Rhea 10748, 10749; KEGG R00132, R10092; MetaNetX MNXR100482

14. HMGL_2
   Hydroxymethylglutaryl CoA => Acetoacetate + Acetyl-CoA  (cytosol)
   Genes: k141_208_18 or k141_2_76 or k141_85_56

15. T2ECR
   Crotonoyl-CoA + H+ + Nicotinamide adenine dinucleotide phosphate - reduced => Butanoyl-CoA + Nicotinamide adenine dinucleotide phosphate  (cytosol)
   Genes: k141_2_60

16. BNOCA
   Butanoyl-CoA + H+ + Nicotinamide adenine dinucleotide phosphate - reduced => Butanal + Coenzyme A + Nicotinamide adenine dinucleotide phosphate  (cytosol)
   Genes: k141_645_240

17. Butyryl-coA reductase (NADH), EC 1.2.1.10, 1.2.1.57, 1.2.1.87
   Butanoyl-CoA + H+ + Nicotinamide adenine dinucleotide - reduced => Butanal + Coenzyme A + Nicotinamide adenine dinucleotide  (cytosol)
   Genes: k141_645_240
   Rhea 22968, 22969; KEGG R01172; MetaNetX MNXR96320

18. VACOAI_2
   4 H+ + Vinylacetyl-CoA <=> Crotonyl-CoA  (cytosol)

Genes: k141_111_6, k141_299_37, k141_976_2, k141_645_240, k141_185_99, k141_645_194, k141_111_76, k141_2_142, k141_794_142, k141_1016_65, k141_110_93, k141_681_64, k141_208_18, k141_2_76, k141_85_56, k141_208_45, k141_677_2, k141_2_60